EMBL GEMs Bifidobacterium coryneforme LMG18911: Glycine and Serine Metabolism
Organism: Bifidobacterium coryneforme LMG18911
5 reactions and 6 genes.
The model file names no subsystems; reactions are grouped by the subsystem or pathway that their identifiers have in BiGG, VMH, KEGG or MetaCyc, so a group may be only a fragment of its pathway.

1. D-serine dehydrogenase (DSERDHr)
   NADP+ + D-Serine <-> 2-Aminomalonate semialdehyde + H+ + NADPH  (cytosol)
   Genes: WP_033498613.1

2. L-serine dehydrogenase (LSERDHr), EC 1.1.1.276
   NADP+ + L-Serine <-> 2-Aminomalonate semialdehyde + H+ + NADPH  (cytosol)
   Genes: WP_033498613.1

3. Phosphoserine phosphatase (L-serine) (PSP_L), EC 3.1.3.3
   H2O + O-Phospho-L-serine -> Phosphate + L-Serine  (cytosol)
   Genes: bcor_RS01610 [WP_033491577_1]

4. Glycine hydroxymethyltransferase, reversible (GHMT2r), EC 2.1.2.1
   L-Serine + 5,6,7,8-Tetrahydrofolate <-> Glycine + H2O + 5,10-Methylenetetrahydrofolate  (cytosol)
   Genes: bcor_RS02830 [WP_033497107_1]

5. L-serine deaminase (SERD_L), EC 4.3.1.19
   L-Serine -> Ammonium + Pyruvate  (cytosol)
   Genes: ilvA [WP_033498584_1] or (sdaAA [WP_033490596_1] and bcor_RS05550 [WP_033497657_1])